Starch metabolism in an organism or community that the file does not name
Subsystem of NT5011 (franciscozorrilla/melanie_screen_GEMs), a genome-scale metabolic model of an organism or community that the file does not name. It holds 3 reactions and 2 genes.
The model file names no subsystems; reactions are grouped by the subsystem or pathway that their identifiers have in BiGG, VMH, KEGG or MetaCyc, so a group may be only a fragment of its pathway.

reaction | equation | compartment | EC | gene rule | PMID
Starch hydrolysis by alpha-1,4-amylase and alpha-1,6 pullulanase | 499 H2O + Starch n=1200 repeat units (300 repeat units amylose, 900 repeat units amylopectin, corresponds to potatoe starch) → 100 D-Glucose + 100 Maltose + 300 Maltotriose | extracellular space | - | NZ_LR027880_1_1091 and NZ_LR027880_1_543 | -
Amylose hydrolysis by alpha-1,4-amylase | 199 H2O + Amylose (n=300 repeat units, alpha-1,4-glc) → 100 D-Glucose + 100 Maltose | extracellular space | - | NZ_LR027880_1_543 | -
Pullulane hydrolysis by alpha-1,6 pullulanase and ? | 399 H2O + Pullulan (n=1200 repeat units, alpha-1,4 and alph-1,6 bounds) → 400 Maltotriose | extracellular space | - | NZ_LR027880_1_1091 | -